One subsystem of LF82 (PaulineGHG/aucomana), a genome-scale metabolic model of an organism or community that the file does not name: 34 reactions and 15 genes.

1. (S)-3-Hydroxybutanoyl-CoA:NAD+ oxidoreductase
   (S)-3-hydroxybutanoyl-CoA + NAD+ <=> acetoacetyl-CoA + NADH + H+  (cytosol)
   Genes: (LF82_0614) or (LF82_0619)

2. acetyl-CoA acetyltransferase
   2 acetyl-CoA <=> CoA + acetoacetyl-CoA  (cytosol)
   Genes: (LF82_0613) or (LF82_3647) or (LF82_0618) or (LF82_0186)

3. (S)-3-hydroxybutanoyl-CoA dehydrogenase
   (S)-3-hydroxybutanoyl-CoA <=> H2O + crotonyl-CoA  (cytosol)
   Genes: (LF82_709) or (LF82_0619)

4. Long-chain-fatty-acid--CoA ligase
   oleate + CoA + ATP => AMP + oleoyl-CoA + diphosphate  (cytosol)
   Genes: (LF82_0615) or (LF82_3120)

5. RXN-17775
   oleoyl-CoA + an oxidized electron-transfer flavoprotein + H+ => (2E,9Z)-octadecenoyl-CoA + a reduced electron-transfer flavoprotein  (cytosol)
   Genes: (LF82_0616) or (LF82_0056) or (LF82_2880)

6. RXN-17776
   (2E,9Z)-octadecenoyl-CoA + H2O => (S)-3-hydroxy-(9Z)-octadecenoyl-CoA  (cytosol)
   Genes: (LF82_0619) or (LF82_0614) or (LF82_709)

7. RXN-17777
   NAD+ + (S)-3-hydroxy-(9Z)-octadecenoyl-CoA => 3-oxo-(9Z)-octadecenoyl-CoA + NADH + H+  (cytosol)
   Genes: (LF82_0619) or (LF82_0614)

8. RXN-17778
   3-oxo-(9Z)-octadecenoyl-CoA + CoA => (7Z)-hexadecenoyl-CoA + acetyl-CoA  (cytosol)
   Genes: (LF82_0613) or (LF82_0618) or (LF82_0186)

9. acetyl-CoA acetyltransferase
   butanoyl-CoA + acetyl-CoA <=> 3-oxohexanoyl-CoA + CoA  (cytosol)
   Genes: (LF82_0613) or (LF82_0186) or (LF82_0618) or (LF82_3647)

10. (S)-Hydroxyhexanoyl-CoA:NAD+ oxidoreductase
   (S)-3-hydroxyhexanoyl-CoA + NAD+ <=> H+ + 3-oxohexanoyl-CoA + NADH  (cytosol)
   Genes: (LF82_0619) or (LF82_0614)

11. RXN-17779
   (7Z)-hexadecenoyl-CoA + an oxidized electron-transfer flavoprotein + H+ => (2E,7Z)-hexadecenoyl-CoA + a reduced electron-transfer flavoprotein  (cytosol)
   Genes: (LF82_0616) or (LF82_0056) or (LF82_2880)

12. RXN-17780
   (2E,7Z)-hexadecenoyl-CoA + H2O => (S)-3-hydroxy-(7Z)-hexadecenoyl-CoA  (cytosol)
   Genes: (LF82_709) or (LF82_0614) or (LF82_0619)

13. RXN-17781
   (S)-3-hydroxy-(7Z)-hexadecenoyl-CoA + NAD+ => 3-oxo-(7Z)-hexadecenoyl-CoA + NADH + H+  (cytosol)
   Genes: (LF82_0619) or (LF82_0614)

14. RXN-17782
   CoA + 3-oxo-(7Z)-hexadecenoyl-CoA => (5Z)-tetradecenoyl-CoA + acetyl-CoA  (cytosol)
   Genes: (LF82_0613) or (LF82_0618) or (LF82_0186)

15. RXN-17783
   an oxidized electron-transfer flavoprotein + H+ + (5Z)-tetradecenoyl-CoA => (2E,5Z)-tetradecenoyl-CoA + a reduced electron-transfer flavoprotein  (cytosol)
   Genes: (LF82_0056) or (LF82_2880) or (LF82_0616)

16. RXN0-5391
   (2E,5Z)-tetradecenoyl-CoA <=> (3E,5Z)-tetradeca-3,5-dienoyl-CoA  (cytosol)
   Genes: (LF82_0619) or (LF82_0614)

17. acyl-CoA thioesterase 2
   (3E,5Z)-tetradeca-3,5-dienoyl-CoA + H2O => H+ + (3E,5Z)-tetradecadienoate + CoA  (cytosol)
   Genes: (LF82_2243) or (LF82_2608) or (LF82_2748)

18. RXN0-5393
   (2E,5Z)-tetradecenoyl-CoA + H2O => (S)-3-hydroxy-(5Z)-tetradecenoyl-CoA  (cytosol)
   Genes: (LF82_0614) or (LF82_0619) or (LF82_709)

19. RXN-14393
   (S)-3-hydroxy-(5Z)-tetradecenoyl-CoA + NAD+ => 3-oxo-(5Z)-tetradecenoyl-CoA + NADH + H+  (cytosol)
   Genes: (LF82_0619) or (LF82_0614)

20. RXN-14394
   3-oxo-(5Z)-tetradecenoyl-CoA + CoA => (3Z)-dodec-3-enoyl-CoA + acetyl-CoA  (cytosol)
   Genes: (LF82_0186) or (LF82_0613) or (LF82_0618)

21. 3-cis-Dodecenoyl-CoA delta3-cis-delta2-trans-isomerase
   (3Z)-dodec-3-enoyl-CoA <=> (2E)-dodec-2-enoyl-CoA  (cytosol)
   Genes: (LF82_0619) or (LF82_0614)

22. (S)-3-Hydroxydodecanoyl-CoA hydro-lyase
   (2E)-dodec-2-enoyl-CoA + H2O => (S)-3-hydroxydodecanoyl-CoA  (cytosol)
   Genes: (LF82_0614) or (LF82_0619) or (LF82_709)

23. (S)-3-Hydroxydodecanoyl-CoA:NAD+ oxidoreductase
   (S)-3-hydroxydodecanoyl-CoA + NAD+ => 3-oxododecanoyl-CoA + NADH + H+  (cytosol)
   Genes: (LF82_0614) or (LF82_0619)

24. decanoyl-CoA C-acyltransferase
   3-oxododecanoyl-CoA + CoA => acetyl-CoA + decanoyl-CoA  (cytosol)
   Genes: (LF82_0186) or (LF82_0613) or (LF82_0618)

25. decanoyl-CoA dehydrogenase
   an oxidized electron-transfer flavoprotein + decanoyl-CoA + H+ => (2E)-dec-2-enoyl-CoA + a reduced electron-transfer flavoprotein  (cytosol)
   Genes: LF82_0616

26. (S)-Hydroxydecanoyl-CoA hydro-lyase
   (2E)-dec-2-enoyl-CoA + H2O => (S)-3-hydroxydecanoyl-CoA  (cytosol)
   Genes: (LF82_0619) or (LF82_0614) or (LF82_709)

27. (S)-Hydroxydecanoyl-CoA:NAD+ oxidoreductase
   (S)-3-hydroxydecanoyl-CoA + NAD+ => 3-oxodecanoyl-CoA + NADH + H+  (cytosol)
   Genes: (LF82_0614) or (LF82_0619)

28. Fatty acid oxidation complex subunit alpha
   3-oxodecanoyl-CoA + CoA => acetyl-CoA + octanoyl-CoA  (cytosol)
   Genes: (LF82_0186) or (LF82_0613) or (LF82_0618) or (LF82_0614) or (LF82_0619)

29. RXN-14229
   octanoyl-CoA + an oxidized electron-transfer flavoprotein + H+ => (2E)-oct-2-enoyl-CoA + a reduced electron-transfer flavoprotein  (cytosol)
   Genes: LF82_0616

30. (S)-Hydroxyoctanoyl-CoA hydro-lyase
   (2E)-oct-2-enoyl-CoA + H2O => (S)-3-hydroxyoctanoyl-CoA  (cytosol)
   Genes: (LF82_0614) or (LF82_0619) or (LF82_709)

31. (S)-Hydroxyoctanoyl-CoA:NAD+ oxidoreductase
   (S)-3-hydroxyoctanoyl-CoA + NAD+ => 3-oxooctanoyl-CoA + NADH + H+  (cytosol)
   Genes: (LF82_0614) or (LF82_0619)

32. hexanoyl-CoA C-acyltransferase
   CoA + 3-oxooctanoyl-CoA => hexanoyl-CoA + acetyl-CoA  (cytosol)
   Genes: (LF82_0613) or (LF82_0618) or (LF82_0186)

33. hexanoyl-CoA dehydrogenase
   hexanoyl-CoA + an oxidized electron-transfer flavoprotein + H+ => (2E)-hexenoyl-CoA + a reduced electron-transfer flavoprotein  (cytosol)
   Genes: LF82_0616

34. (S)-Hydroxyhexanoyl-CoA hydro-lyase
   (2E)-hexenoyl-CoA + H2O => (S)-3-hydroxyhexanoyl-CoA  (cytosol)
   Genes: (LF82_709) or (LF82_0614) or (LF82_0619)

Subsystem: oleate beta-oxidation